A KEGG organism pathway
Organism: Helicobacter pylori Sat464 (Prokaryotes > Bacteria > Campylobacterota > Helicobacter)
Projected from a reference pathway through KEGG orthologs, so not all of it need apply to this organism.

[Reactions]
- L-Tyrosine => L-Tyrosyl-tRNA(Tyr). ATP + L-Tyrosine + tRNA(Tyr) <=> AMP + Diphosphate + L-Tyrosyl-tRNA(Tyr) (R02918, EC 6.1.1.1). Catalysed by tyrosyl-tRNA synthetase: HPSAT_02910.
- L-Alanine => L-Alanyl-tRNA. ATP + L-Alanine + tRNA(Ala) <=> AMP + Diphosphate + L-Alanyl-tRNA (R03038, EC 6.1.1.7). Catalysed by alanyl-tRNA synthetase: alaS (HPSAT_05985).
- L-Arginine => L-Arginyl-tRNA(Arg). ATP + L-Arginine + tRNA(Arg) <=> AMP + Diphosphate + L-Arginyl-tRNA(Arg) (R03646, EC 6.1.1.19). Catalysed by arginyl-tRNA synthetase: argS (HPSAT_01585).
- L-Asparaginyl-tRNA(Asn) => L-Aspartyl-tRNA(Asn). L-Asparaginyl-tRNA(Asn) + L-Glutamate + Orthophosphate + ADP <=> L-Aspartyl-tRNA(Asn) + L-Glutamine + ATP + H2O (R04212, EC 6.3.5.6). Catalysed by aspartyl-tRNA(Asn)/glutamyl-tRNA(Gln) amidotransferase subunit A: gatA (HPSAT_02610); aspartyl-tRNA(Asn)/glutamyl-tRNA(Gln) amidotransferase subunit B: gatB (HPSAT_03490); aspartyl-tRNA(Asn)/glutamyl-tRNA(Gln) amidotransferase subunit C: gatC (HPSAT_04790).
- L-Cysteine => L-Cysteinyl-tRNA(Cys). ATP + L-Cysteine + tRNA(Cys) <=> AMP + Diphosphate + L-Cysteinyl-tRNA(Cys) (R03650, EC 6.1.1.16). Catalysed by cysteinyl-tRNA synthetase: cysS (HPSAT_04350).
- L-Glutamate => L-Glutamyl-tRNA(Gln). ATP + L-Glutamate + tRNA(Gln) <=> AMP + Diphosphate + L-Glutamyl-tRNA(Gln) (R03651, EC 6.1.1.24). Catalysed by nondiscriminating glutamyl-tRNA synthetase: HPSAT_03575.
- Glutaminyl-tRNA => L-Glutamyl-tRNA(Gln). Glutaminyl-tRNA + L-Glutamate + Orthophosphate + ADP <=> L-Glutamyl-tRNA(Gln) + L-Glutamine + ATP + H2O (R03905, EC 6.3.5.7). Catalysed by aspartyl-tRNA(Asn)/glutamyl-tRNA(Gln) amidotransferase subunit A: gatA; aspartyl-tRNA(Asn)/glutamyl-tRNA(Gln) amidotransferase subunit B: gatB; aspartyl-tRNA(Asn)/glutamyl-tRNA(Gln) amidotransferase subunit C: gatC.
- Glycine => Glycyl-tRNA(Gly). ATP + Glycine + tRNA(Gly) <=> AMP + Diphosphate + Glycyl-tRNA(Gly) (R03654, EC 6.1.1.14). Catalysed by glycyl-tRNA synthetase alpha chain: glyQ (HPSAT_04705); glycyl-tRNA synthetase beta chain: glyS (HPSAT_04775).
- L-Histidine => L-Histidyl-tRNA(His). ATP + L-Histidine + tRNA(His) <=> AMP + Diphosphate + L-Histidyl-tRNA(His) (R03655, EC 6.1.1.21). Catalysed by histidyl-tRNA synthetase: hisS (HPSAT_05740).
- L-Isoleucine => L-Isoleucyl-tRNA(Ile). ATP + L-Isoleucine + tRNA(Ile) <=> AMP + Diphosphate + L-Isoleucyl-tRNA(Ile) (R03656, EC 6.1.1.5). Catalysed by isoleucyl-tRNA synthetase: ileS (HPSAT_06805).
- L-Leucine => L-Leucyl-tRNA. ATP + L-Leucine + tRNA(Leu) <=> AMP + Diphosphate + L-Leucyl-tRNA (R03657, EC 6.1.1.4). Catalysed by leucyl-tRNA synthetase: leuS (HPSAT_07570).
- L-Lysine => L-Lysyl-tRNA. ATP + L-Lysine + tRNA(Lys) <=> AMP + Diphosphate + L-Lysyl-tRNA (R03658, EC 6.1.1.6). Catalysed by lysyl-tRNA synthetase, class II: lysS (HPSAT_00895).
- L-Methionine => L-Methionyl-tRNA. ATP + L-Methionine + tRNA(Met) <=> AMP + Diphosphate + L-Methionyl-tRNA (R03659, EC 6.1.1.10). Catalysed by methionyl-tRNA synthetase: HPSAT_04945.
- L-Methionyl-tRNA + 10-Formyltetrahydrofolate <=> Tetrahydrofolate + N-Formylmethionyl-tRNA (R03940, EC 2.1.2.9). Catalysed by methionyl-tRNA formyltransferase: fmt (HPSAT_05475).
- L-Phenylalanine => L-Phenylalanyl-tRNA(Phe). ATP + L-Phenylalanine + tRNA(Phe) <=> AMP + Diphosphate + L-Phenylalanyl-tRNA(Phe) (R03660, EC 6.1.1.20). Catalysed by phenylalanyl-tRNA synthetase alpha chain: pheS (HPSAT_05000); phenylalanyl-tRNA synthetase beta chain: pheT (HPSAT_05005).
- L-Proline => L-Prolyl-tRNA(Pro). ATP + L-Proline + tRNA(Pro) <=> AMP + Diphosphate + L-Prolyl-tRNA(Pro) (R03661, EC 6.1.1.15). Catalysed by prolyl-tRNA synthetase: HPSAT_01190.
- L-Serine => L-Seryl-tRNA(Ser). ATP + L-Serine + tRNA(Ser) <=> AMP + Diphosphate + L-Seryl-tRNA(Ser) (R03662, EC 6.1.1.11). Catalysed by seryl-tRNA synthetase: HPSAT_07125.
- L-Threonine => L-Threonyl-tRNA(Thr). ATP + L-Threonine + tRNA(Thr) <=> AMP + Diphosphate + L-Threonyl-tRNA(Thr) (R03663, EC 6.1.1.3). Catalysed by threonyl-tRNA synthetase: thrS (HPSAT_00580).
- L-Tryptophan => L-Tryptophanyl-tRNA(Trp). ATP + L-Tryptophan + tRNA(Trp) <=> AMP + Diphosphate + L-Tryptophanyl-tRNA(Trp) (R03664, EC 6.1.1.2). Catalysed by tryptophanyl-tRNA synthetase: HPSAT_06050.
- L-Valine => L-Valyl-tRNA(Val). ATP + L-Valine + tRNA(Val) <=> AMP + Diphosphate + L-Valyl-tRNA(Val) (R03665, EC 6.1.1.9). Catalysed by valyl-tRNA synthetase: valS (HPSAT_05550).
- L-Aspartate => L-Aspartyl-tRNA(Asp). tRNA(Asp) + L-Aspartate + ATP <=> L-Aspartyl-tRNA(Asp) + Diphosphate + AMP (R05577, EC 6.1.1.12). Catalysed by aspartyl-tRNA synthetase: aspS (HPSAT_03715).
- L-Glutamate => L-Glutamyl-tRNA(Glu). tRNA(Glu) + L-Glutamate + ATP <=> L-Glutamyl-tRNA(Glu) + Diphosphate + AMP (R05578, EC 6.1.1.17, 6.1.1.24). Catalysed by glutamyl-tRNA synthetase: gltX (HPSAT_02275); nondiscriminating glutamyl-tRNA synthetase: HPSAT_03575.
- L-Serine => L-Seryl-tRNA(Sec). ATP + L-Serine + tRNA(Sec) <=> AMP + Diphosphate + L-Seryl-tRNA(Sec) (R08218, EC 6.1.1.11). Catalysed by seryl-tRNA synthetase: HPSAT_07125.
- L-Seryl-tRNA(Sec) => L-Selenocysteinyl-tRNA(Sec). L-Seryl-tRNA(Sec) + Selenophosphoric acid <=> L-Selenocysteinyl-tRNA(Sec) + Orthophosphate (R08219, EC 2.9.1.1). Catalysed by L-seryl-tRNA(Ser) seleniumtransferase: HPSAT_07300.

[Other genes on the map]
- HPSAT_t07818: tRNA-Ala [K14218]
- HPSAT_t07854: tRNA-Ala [K14218]
- HPSAT_t07844: tRNA-Arg [K14219]
- HPSAT_t07842: tRNA-Arg [K14219]
- HPSAT_t07820: tRNA-Arg [K14219]
- HPSAT_t07826: tRNA-Arg [K14219]
- HPSAT_t07816: tRNA-Asn [K14220]
- HPSAT_t07804: tRNA-Asp [K14221]
- HPSAT_t07838: tRNA-Cys [K14222]
- HPSAT_t07832: tRNA-Gln [K14223]
- HPSAT_t07802: tRNA-Glu [K14224]
- HPSAT_t07808: tRNA-Glu [K14224]
- HPSAT_t07862: tRNA-Gly [K14225]
- HPSAT_t07834: tRNA-Gly [K14225]
- HPSAT_t07846: tRNA-His [K14226]
- HPSAT_t07852: tRNA-Ile [K14227]
- HPSAT_t07868: tRNA-Leu [K14228]
- HPSAT_t07870: tRNA-Leu [K14228]
- HPSAT_t07836: tRNA-Leu [K14228]
- HPSAT_t07850: tRNA-Leu [K14228]
- HPSAT_t07810: tRNA-Lys [K14229]
- HPSAT_t07856: tRNA-Met [K14230]
- HPSAT_t07828: tRNA-Met [K14230]
- HPSAT_t07830: tRNA-Met [K14230]
- HPSAT_t07872: tRNA-Phe [K14231]
- HPSAT_t07848: tRNA-Pro [K14232]
- HPSAT_t07824: tRNA-Pro [K14232]
- HPSAT_t07814: tRNA-Ser [K14233]
- HPSAT_t07822: tRNA-Ser [K14233]
- HPSAT_t07840: tRNA-Ser [K14233]
- HPSAT_t07860: tRNA-Thr [K14234]
- HPSAT_t07866: tRNA-Thr [K14234]
- HPSAT_t07858: tRNA-Trp [K14235]
- HPSAT_t07864: tRNA-Tyr [K14236]
- HPSAT_t07806: tRNA-Val [K14237]
- HPSAT_t07812: tRNA-Val [K14237]

This pathway is Aminoacyl-tRNA biosynthesis - Helicobacter pylori Sat464.
KEGG pathway hpt00970
Class: Genetic Information Processing > Translation
